AGORA2 Pseudomonas fragi A22: Lysine metabolism
Organism: Pseudomonas fragi A22
12 reactions and 10 genes.
Reactions are grouped by the subsystem they have in other AGORA2 strains.

reaction | equation | compartment | EC | gene rule | PMID
Delta1-piperideine-2-carboxylate reductase | L-pipecolic acid + NAD+ <=> 1-piperideine-2-carboxylate + H+ + NADH | cytoplasm | 1.5.1.21 | O5G_RS0117865 | -
Delta1-piperideine-2-carboxylate reductase | L-pipecolic acid + NADP+ <=> 1-piperideine-2-carboxylate + H+ + NADPH | cytoplasm | 1.5.1.21 | O5G_RS0117865 | -
N-acetyl-L,L-diaminopimelate deacetylase | H2O + N6-Acetyl-LL-2,6-diaminoheptanedioate <=> LL-2,6-Diaminoheptanedioate + Acetate | cytoplasm | 3.5.1.47 | O5G_RS0120570 | -
diaminopimelate epimerase | LL-2,6-Diaminoheptanedioate <=> meso-2,6-Diaminoheptanedioate | cytoplasm | 5.1.1.7 | O5G_RS0115680 | -
diaminopimelate decarboxylase | meso-2,6-Diaminoheptanedioate + H+ => CO2 + L-lysine | cytoplasm | 4.1.1.20 | O5G_RS0115675 | -
L-Lysine:oxygen 2-oxidoreductase (decarboxylating) | L-lysine + O2 => 5-Aminopentanamide + CO2 + H2O | cytoplasm | - | O5G_RS0114460 | -
5-Aminopentanamide amidohydrolase | 5-Aminopentanamide + H2O => 5-Aminopentanoate + Ammonium | cytoplasm | 3.5.1.30 | O5G_RS0114465 | -
L-2-Amino-6-oxopimelate conversion to 2,3,4,5-Tetrahydrodipicolinate (spontaneous) | L-2-Amino-6-oxopimelate => H2O + H+ + 2,3,4,5-Tetrahydrodipicolinate | cytoplasm | - | - | -
tetrahydrodipicolinate succinylase | H2O + Succinyl-CoA + 2,3,4,5-Tetrahydrodipicolinate => CoA + N-Succinyl-2-L-amino-6-oxoheptanedioate | cytoplasm | 2.3.1.117 | O5G_RS0106410 | -
L-pipecolate oxidase (1.5.3.7) | L-pipecolic acid + O2 => Hydrogen peroxide + H+ + 1-piperideine-6-carboxylate | cytoplasm | 1.5.3.7 | O5G_RS0109860 | -
glutarate-semialdehyde:NAD+ oxidoreductase | H2O + NAD+ + 5-Oxopentanoate <=> Glutarate + 2 H+ + NADH | cytoplasm | 1.2.1.20 | O5G_RS0117630 | -
succinyl-diaminopimelate desuccinylase | H2O + N-Succinyl-LL-2,6-diaminoheptanedioate => LL-2,6-Diaminoheptanedioate + Succinate | cytoplasm | 3.5.1.18 | O5G_RS0106435 | -

Genes: O5G_RS0117865, O5G_RS0114465, O5G_RS0120570, O5G_RS0115675, O5G_RS0115680, O5G_RS0109860, O5G_RS0114460, O5G_RS0117630, O5G_RS0106435, O5G_RS0106410